EMBL GEMs Clostridium stercorarium subsp stercorarium DSM 8532: Polyprenyl Metabolism
Organism: Clostridium stercorarium subsp stercorarium DSM 8532
3 reactions and 2 genes.
The model file names no subsystems; reactions are grouped by the subsystem or pathway that their identifiers have in BiGG, VMH, KEGG or MetaCyc, so a group may be only a fragment of its pathway.

1. Decaprenyl synthase (DPPS), EC 2.5.1.91
   Farnesyl diphosphate + 7 Isopentenyl diphosphate → 7 Diphosphate + All trans Decaprenyl diphosphate  (cytosol)

2. Undecaprenyl-diphosphate synthase (UDPDPS)
   Isopentenyl diphosphate + All trans Decaprenyl diphosphate → Diphosphate + Undecaprenyl diphosphate  (cytosol)
   Genes: WP_015359107.1

3. 2C-methyl-D-erythritol 2,4 cyclodiphosphate dehydratase (MECDPDH)
   2-C-methyl-D-erythritol 2,4-cyclodiphosphate + H+ → 1-hydroxy-2-methyl-2-(E)-butenyl 4-diphosphate + H2O  (cytosol)
   Genes: WP_015359103.1

Genes: WP_015359103.1, WP_015359107.1